Psychrobacter_sp_S40_bc35_testmultiplegenomes (TheMEMOLab/SalmonMicrobialGenomeAtlas_SMGA): genome-scale metabolic model of an organism or community that the file does not name
File Psychrobacter_sp_S40_bc35_testmultiplegenomes.mat in the GitHub repository TheMEMOLab/SalmonMicrobialGenomeAtlas_SMGA.
Created by DEMETER, Molecular Systems Physiology group

The model has 1096 reactions, 1022 metabolites and 851 genes. Metabolites by compartment: cytosol 941, extracellular space 81.

Subsystems (reactions, genes):
- Glycerophospholipid metabolism: 152, 24
- Transport, extracellular: 92, 89
- Fatty acid synthesis: 91, 32
- Exchange/demand reaction: 87, 116
- Nucleotide interconversion: 59, 33
- Cell wall biosynthesis: 33, 29
- Lipopolysaccharide biosynthesis: 30, 13
- Valine, leucine, and isoleucine metabolism: 29, 30
- Pyruvate metabolism: 23, 29
- Glycine, serine, alanine, and threonine metabolism: 22, 27
- Glycolysis/gluconeogenesis: 22, 30
- Folate metabolism: 22, 21
- NAD metabolism: 20, 25
- Ubiquinone and other terpenoid-quinone biosynthesis: 19, 6
- Methionine and cysteine metabolism: 18, 28
- Peptide metabolism: 18, 3
- Reactions with no subsystem: 18, 58
- Citric acid cycle: 17, 21
- Arginine and proline metabolism: 15, 16
- Fatty acid oxidation: 14, 10
- Histidine metabolism: 14, 19
- Purine synthesis: 13, 14
- Phenylalanine metabolism: 13, 19
- Vitamin B12 metabolism: 12, 8
- Terpenoid backbone biosynthesis: 12, 8
- Vitamin B2 metabolism: 11, 13
- Lysine metabolism: 11, 11
- Pyrimidine catabolism: 10, 7
- Vitamin B6 metabolism: 10, 8
- Glutamate metabolism: 10, 18
- CoA synthesis: 10, 7
- Pentose phosphate pathway: 10, 9
- Propanoate metabolism: 9, 21
- Tryptophan metabolism: 9, 17
- Heme synthesis: 9, 9
- Tyrosine metabolism: 8, 15
- Glutathione metabolism: 8, 8
- Pyrimidine synthesis: 8, 9
- Butanoate metabolism: 7, 22
- Purine catabolism: 7, 13
- Alanine and aspartate metabolism: 7, 10
- Thiamine metabolism: 7, 5
- Biotin metabolism: 6, 8
- Glyoxylate and dicarboxylate metabolism: 6, 12
- Urea cycle: 5, 7
- Aminosugar metabolism: 5, 8
- Benzoate degradation: 4, 5
- Beta-alanine metabolism: 4, 5
- Nucleotide salvage pathway: 4, 3
- Nitrogen metabolism: 4, 5
- Sulfur metabolism: 4, 5
- Unassigned: 4, 7
- Others: 3, 9
- Cholesterol metabolism: 3, 2
- Inositol phosphate metabolism: 3, 1
- ROS detoxification: 3, 9
- Pentose and glucuronate interconversions: 2, 3
- Methane metabolism: 2, 1
- Fructose and mannose metabolism: 2, 3
- Nucleotide sugar metabolism: 2, 1
- Galactose metabolism: 2, 3
- Tetrahydrobiopterin metabolism: 2, 3
- Selenoamino acid metabolism: 2, 2
- Aminobenzoate degradation: 1, 2
- Miscellaneous: 1, 2
- Inorganic ion metabolism: 1, 3
- Geraniol degradation: 1, 1
- Biosynthesis of siderophore group nonribosomal peptides: 1, 2
- Oxidative phosphorylation: 1, 1
- Lipoate metabolism: 1, 1
- CoA catabolism: 1, 1